Valine, leucine, and isoleucine metabolism in Mycobacterium abscessus 9808
Subsystem of AGORA2 Mycobacterium abscessus 9808, a genome-scale metabolic model of Mycobacterium abscessus 9808, version 2.01. It holds 37 reactions and 73 genes.
Reactions are grouped by the subsystem they have in other AGORA2 strains.

- 2-methylbutanoyl-CoA(4-) + dihydrolipoamide <-> S-(2-Methylbutanoyl)-dihydrolipoamide + CoA in the cytoplasm. (S)-2-methylbutanoyl-CoA:enzyme N6-(dihydrolipoyl)lysine S-(2-methylbutanoyl)transferase (EC 2.3.1.168), encoded by D498_RS0114145 or D498_RS0104085.
- dihydrolipoamide + Isovaleryl-CoA <-> S-(2-Methylbutanoyl)-dihydrolipoamide + CoA in the cytoplasm. 3-methylbutanoyl-CoA:enzyme N6-(dihydrolipoyl)lysine (EC 2.3.1.168), encoded by D498_RS0114145 or D498_RS0104085.
- 2-methylbutanoyl-CoA(4-) + FAD <-> 2-methylcrotonoyl-CoA(4-) + FADH2 in the cytoplasm. (S)-2-methylbutanoyl-coa[c]:acceptor 2,3-oxidoreductase (EC 1.3.8.1, 1.3.8.7, 1.3.99.12), encoded by D498_RS0110770 or D498_RS0119435.
- (S)-3-Hydroxyisobutyryl-CoA + H2O -> 3-hydroxy-2-methylpropanoate + CoA + H+ in the cytoplasm. 3-hydroxyisobutyryl-CoA hydrolase (EC 3.1.2.4), encoded by D498_RS0110765.
- 3-hydroxy-2-methylpropanoate + NAD+ -> 2-methyl-3-oxopropanoate + H+ + NADH in the cytoplasm. 3 hydroxyisobutyrate dehydrogenase (EC 1.1.1.31), encoded by D498_RS0102345 or D498_RS0110760 or D498_RS0110930 or D498_RS0108265 or D498_RS0108275 or D498_RS0109010 or D498_RS0123190.
- 2-methyl-3-oxopropanoate + CoA + NAD+ -> CO2 + NADH + Propanoyl-CoA in the cytoplasm. methylmalonate-semialdehyde dehydrogenase (EC 1.2.1.27), encoded by D498_RS0110775.
- 2 2-methylbutanoyl-CoA(4-) + O2 -> 2 2-methylcrotonoyl-CoA(4-) + 2 H2O in the cytoplasm. (S)-2-methylbutanoyl-CoA:oxygen 2,3-oxidoreductase (EC 1.3.8.1), encoded by D498_RS0101795 or D498_RS0100910 or D498_RS0116520 or D498_RS0119430 or D498_RS0119890 or D498_RS0107445 or D498_RS0120090 or D498_RS0104060 or D498_RS0116870 or D498_RS0120195 or D498_RS0119885 or D498_RS0113740 or D498_RS0104815 or D498_RS0110175 or D498_RS0114825 or D498_RS0115835 or D498_RS0107450 or D498_RS0124145 or D498_RS0106090 or D498_RS0107440 or D498_RS0123730.
- FAD + Isovaleryl-CoA <-> 3-methylbut-2-enoyl-CoA(4-) + FADH2 in the cytoplasm. 3-Methylbutanoyl-CoA:(acceptor) 2,3-oxidoreductase (EC 1.3.8.4), encoded by D498_RS0114750 or D498_RS0110190 or D498_RS0102575 or D498_RS0114845.
- 3-methylbut-2-enoyl-CoA(4-) + ATP + Bicarbonate <-> trans-3-methylglutaconyl-CoA(5-) + ADP + H+ + phosphate in the cytoplasm. Methylcrotonyl-CoA carboxylase (EC 6.4.1.4), encoded by D498_RS0110180 or D498_RS0102580 or D498_RS0114755 or (unknown gene and (D498_RS0102585 or D498_RS0114760 or D498_RS0110185 or D498_RS0120155)).
- Hydroxymethylglutaryl-CoA <-> trans-3-methylglutaconyl-CoA(5-) + H2O in the cytoplasm. (S)-3-Hydroxy-3-methylglutaryl-CoA hydro-lyase (EC 4.2.1.18), encoded by D498_RS0110170.
- 2 isobutyryl-CoA(4-) + O2 -> 2 2-Methylprop-2-enoyl-CoA + 2 H2O in the cytoplasm. acyl-CoA dehydrogenase (Isobutiryl-CoA) (EC 1.3.8.1), encoded by D498_RS0116870 or D498_RS0120195 or D498_RS0110175 or D498_RS0119885 or D498_RS0113740 or D498_RS0104815 or D498_RS0120090 or D498_RS0104060 or D498_RS0115835 or D498_RS0114825 or D498_RS0124145 or D498_RS0107450 or D498_RS0123730 or D498_RS0107440 or D498_RS0106090.
- FAD + isobutyryl-CoA(4-) <-> 2-Methylprop-2-enoyl-CoA + FADH2 in the cytoplasm. 2-Methylpropanoyl-coa[c]:(acceptor) 2,3-oxidoreductase (EC 1.3.8.1, 1.3.8.7, 1.3.99.12), encoded by D498_RS0110770 or D498_RS0119435.
- (R)-2,3-Dihydroxy-3-methylbutanoate -> 3-methyl-2-oxobutanoate + H2O in the cytoplasm. dihydroxy-acid dehydratase (2,3-dihydroxy-3-methylbutanoate) (EC 4.2.1.9), encoded by 1246644.3.390.peg or 1246644.3.487.peg.
- 3-Carboxy-3-hydroxy-4-methylpentanoate + CoA + H+ <-> 3-methyl-2-oxobutanoate + Acetyl-CoA + H2O in the cytoplasm. 3-methyl-2-oxobutanoate synthase (EC 2.3.3.13, 4.1.3.12), encoded by 1246644.3.1094.peg.
- 2-Oxoglutarate + L-valine <-> 3-methyl-2-oxobutanoate + L-glutamate in the cytoplasm. Valine Transaminase (EC 2.6.1.42, 2.6.1.6), encoded by 1246644.3.2698_18.peg.
- Pyruvate + L-valine <-> 3-methyl-2-oxobutanoate + L-alanine in the cytoplasm. Valine-pyruvate aminotransferase, reversible (EC 2.6.1.66), encoded by 1246644.3.1446.peg.
- 2-Oxoglutarate + L-isoleucine <-> 3-methyl-2-oxopentanoate + L-glutamate in the cytoplasm. Isoleucine Transaminase (EC 2.6.1.42), encoded by 1246644.3.2698_18.peg.
- 2-Oxoglutarate + L-leucine <-> 4-methyl-2-oxopentanoate + L-glutamate in the cytoplasm. Leucine Transaminase (EC 2.6.1.42, 2.6.1.6, 2.6.1.67), encoded by 1246644.3.2698_18.peg.
- dihydrolipoamide + isobutyryl-CoA(4-) <-> S-(2-Methylpropanoyl)-dihydrolipoamide + CoA in the cytoplasm. 2-methylpropanoyl-coa[c]:enzyme N6-(dihydrolipoyl)lysine (EC 2.3.1.168), encoded by D498_RS0104085 or D498_RS0114145.
- D-erythro-3-Methylmalate + NAD+ -> 2-Oxobutanoate + CO2 + NADH in the cytoplasm. (2R,3S)-3-methylmalate:NAD+ oxidoreductase, encoded by 1246644.3.4893.peg.
- 2-Oxobutanoate + Hydroxy ethyl Thiamin diphosphate <-> (S)-2-Aceto-2-hydroxybutanoate + Thiamine diphosphate in the cytoplasm. (S)-2-Aceto-2-hydroxybutanoate pyruvate-lyase (carboxylating) (EC 2.2.1.6), encoded by 1246644.3.4914_7.peg or 1246644.3.4915_6.peg.
- (S)-2-Aceto-2-hydroxybutanoate <-> (R)-3-Hydroxy-3-methyl-2-oxopentanoate in the cytoplasm. (S)-2-Aceto-2-hydroxybutanoate isomerase (EC 1.1.1.86, 5.4.99.3), encoded by D498_RS0125170.
- (R)-2,3-Dihydroxy-3-methylpentanoate + NADP+ <-> (R)-3-Hydroxy-3-methyl-2-oxopentanoate + H+ + NADPH in the cytoplasm. (R)-2,3-Dihydroxy-3-methylpentanoate:NADP+ oxidoreductase (EC 1.1.1.86), encoded by D498_RS0125170.
- (S)-2-Aceto-2-hydroxybutanoate + H+ + NADPH <-> (R)-2,3-Dihydroxy-3-methylpentanoate + NADP+ in the cytoplasm. ketol-acid reductoisomerase (2-Acetolactate) (EC 1.1.1.86), encoded by 1246644.3.4913.peg.
- (R)-2,3-Dihydroxy-3-methylpentanoate -> 3-methyl-2-oxopentanoate + H2O in the cytoplasm. Dihydroxy-acid dehydratase (2,3-dihydroxy-3-methylpentanoate) (EC 4.2.1.9), encoded by 1246644.3.390.peg or 1246644.3.487.peg.
- H+ + Pyruvate + Thiamine diphosphate -> CO2 + Hydroxy ethyl Thiamin diphosphate in the cytoplasm. pyruvatethiamin diphosphate acetaldehydetransferase (EC 2.2.1.6), encoded by (D498_RS0125180 and D498_RS0125175) or D498_RS0113835 or (D498_RS0104095 and D498_RS0104090).
- (S)-2-Acetolactate + Thiamine diphosphate <-> Hydroxy ethyl Thiamin diphosphate + Pyruvate in the cytoplasm. 2-Acetolactate pyruvate-lyase (carboxylating) (EC 2.2.1.6), encoded by 1246644.3.4914_7.peg or 1246644.3.4915_6.peg.
- S-Acetyldihydrolipoamide + Thiamine diphosphate -> Hydroxy ethyl Thiamin diphosphate + lipoamide in the cytoplasm. Lipoamide synthase (EC 1.2.4.1), encoded by D498_RS0113835 or (D498_RS0104090 and D498_RS0104095).
- 3-Carboxy-2-hydroxy-4-methylpentanoate + NAD+ <-> 3-Carboxy-4-methyl-2-oxopentanoate + H+ + NADH in the cytoplasm. 3-isopropylmalate dehydrogenase (EC 1.1.1.85), encoded by 1246644.3.4893.peg.
- 3-Carboxy-4-methyl-2-oxopentanoate + H+ -> 4-methyl-2-oxopentanoate + CO2 in the cytoplasm. 2-Oxo-4-methyl-3-carboxypentanoate decarboxylation (EC 1.1.1.85), no gene assigned.
- 3-Carboxy-2-hydroxy-4-methylpentanoate <-> 2-Isopropylmaleate + H2O in the cytoplasm. 3-isopropylmalate dehydratase (EC 4.2.1.33), encoded by 1246644.3.4883_16.peg or 1246644.3.4884_15.peg.
- 2-Isopropylmaleate + H2O <-> 3-Carboxy-3-hydroxy-4-methylpentanoate in the cytoplasm. 2-isopropylmalate hydratase (EC 4.2.1.33), encoded by 1246644.3.4883_16.peg or 1246644.3.4884_15.peg.
- (R)-2,3-Dihydroxy-3-methylbutanoate + NADP+ <-> (S)-2-Acetolactate + H+ + NADPH in the cytoplasm. ketol-acid reductoisomerase (2,3-dihydroxy-3-methylbutanoate) (EC 1.1.1.86), encoded by 1246644.3.4913.peg.
- (S)-2-Acetolactate <-> 2-Oxo-3-hydroxyisovalerate in the cytoplasm. (S)-2-Acetolactate isomerase (EC 5.4.99.3, 1.1.1.86), encoded by 1246644.3.4913.peg.
- (R)-2,3-Dihydroxy-3-methylbutanoate + NADP+ <-> 2-Oxo-3-hydroxyisovalerate + H+ + NADPH in the cytoplasm. ketol-acid reductoisomerase (2,3-dihydroxy-3-methylbutanoate) (EC 1.1.1.86), encoded by 1246644.3.4913.peg.
- 2-methylacetoacetyl-CoA(4-) + CoA -> Acetyl-CoA + Propanoyl-CoA in the cytoplasm. 2-Methylacetyl-CoA thiolase (EC 2.3.1.16), encoded by D498_RS0109005 or D498_RS0109805 or D498_RS0112150 or D498_RS0107475 or D498_RS0106340 or D498_RS0125850 or D498_RS0110790 or D498_RS0108940 or D498_RS0113745 or D498_RS0102125.
- CoA + 3-oxopropanoate + NAD+ -> Acetyl-CoA + CO2 + NADH in the cytoplasm. methylmalonate-semialdehyde dehydrogenase (malonic semialdehyde) (EC 1.2.1.27), encoded by D498_RS0110775.